One subsystem of SRR9220406.asm1 (Gibbons-Lab/2021_microbiome_course_data), a genome-scale metabolic model of an organism or community that the file does not name: 7 reactions and 11 genes.
The model file names no subsystems; reactions are grouped by the subsystem or pathway that their identifiers have in BiGG, VMH, KEGG or MetaCyc, so a group may be only a fragment of its pathway.

1. Acetyl CoA C acyltransferase  decanoyl CoA, EC 2.3.1.16
   Acetyl-CoA + Decanoyl CoA <=> 3-Oxododecanoyl-CoA + CoA  (cytosol)
   Genes: k141_113_74

2. Acetyl CoA C acyltransferase  dodecanoyl CoA
   Acetyl-CoA + Dodecanoyl CoA n C120CoA <=> 3-Oxotetradecanoyl-CoA + CoA  (cytosol)
   Genes: k141_113_74

3. Acyl CoA dehydrogenase  decanoyl CoA, EC 1.3.99.3
   Decanoyl CoA + NAD+ <=> Trans-Dec-2-enoyl-CoA + H+ + NADH  (cytosol)
   Genes: k141_194_67

4. Acyl CoA dehydrogenase  dodecanoyl CoA
   Dodecanoyl CoA n C120CoA + NAD+ <=> H+ + NADH + Trans Dodec 2 enoyl CoA  (cytosol)
   Genes: k141_194_67

5. 3 hydroxyacyl CoA dehydratase  3 hydroxydodecanoyl CoA, EC 4.2.1.17, 4.2.1.74
   (S)-3-Hydroxydodecanoyl-CoA <=> H2O + Trans Dodec 2 enoyl CoA  (cytosol)
   Genes: k141_106_65

6. Acyl-CoA dehydrogenase (hexadecanoyl-CoA)
   NAD+ + Palmitoyl-CoA (n-C16:0CoA) <=> H+ + Trans-Hexadec-2-enoyl-CoA + NADH  (cytosol)
   Genes: k141_180_6 or k141_194_67

7. B-ketoacyl synthetase (n-C14:0), EC 2.3.1.41
   Acetyl-CoA + 17 H+ + 6 Malonyl CoA + 12 NADPH => 6 CO2 + 7 CoA + 5 H2O + 12 NADP+ + Tetradecanoate (n-C14:0)  (cytosol)
   Genes: (k141_145_1 and k141_145_3 and k141_145_4 and k141_145_5 and k141_21_37) or (k141_139_8 and k141_145_1 and k141_145_3 and k141_145_4 and k141_145_5 and k141_194_203)

Genes: k141_113_74, k141_194_67, k141_180_6, k141_106_65, k141_145_1, k141_145_3, k141_145_4, k141_145_5, k141_21_37, k141_139_8, k141_194_203

Subsystem: Lipids